Published model iMM904: Glycoprotein Metabolism
Organism: Saccharomyces cerevisiae S288C
7 reactions and 16 genes.
The model file names no subsystems; reactions are grouped by the subsystem or pathway that their identifiers have in BiGG, VMH, KEGG or MetaCyc, so a group may be only a fragment of its pathway.

1. Dolichol kinase (DOLK), EC 2.7.1.108
   CTP + Dolichol -> CDP + Dolichol phosphate + H  (cytosol)
   Genes: SEC59 [YMR013C]

2. Dolichyl phosphate D mannosyltransferase (DOLPMTcer)
   Dolichol phosphate [cytosol] + GDP D mannose [cytosol] -> Dolichyl phosphate D mannose [endoplasmic_Reticulum] + GDP [cytosol]
   Genes: DPM1 [YPR183W]

3. Dolichyl phosphate mannose protein mannosyltransferase endoplasmic reticular (DOLPMMer)
   Dolichyl phosphate D mannose -> Dolichol phosphate + H + Mannan  (endoplasmic_Reticulum)
   Genes: (PMT1 [YDL095W] and PMT2 [YAL023C]) or PMT3 [YOR321W] or PMT4 [YJR143C] or PMT5 [YDL093W] or PMT6 [YGR199W]

4. Glycolipid 1 3 alpha D mannosyltransferase Golgi apparatus (G13MTg), EC 2.4.1.132
   GDP D mannose + beta D Mannosyldiacetylchitobiosyldiphosphodolichol -> GDP + H + alpha D mannosyl beta D mannosyl diacylchitobiosyldiphosphodolichol  (Golgi_Apparatus)

5. Glycolipid 1 6 alpha D mannosyltransferase Golgi apparatus (G16MTg)
   GDP D mannose + alpha D mannosyl beta D mannosyl diacylchitobiosyldiphosphodolichol -> GDP + H + alpha D mannosyl 2 beta D mannosyl diacetylchitobiosyldiphosphodolichol  (Golgi_Apparatus)

6. Glycolipid 1 2 alpha D mannosyltransferase Golgi apparatus (G12MT1g), EC 2.4.1.131
   GDP D mannose + alpha D mannosyl 2 beta D mannosyl diacetylchitobiosyldiphosphodolichol -> GDP + H + alpha D mannosyl 3 beta D mannosyl diacetylchitodiphosphodolichol  (Golgi_Apparatus)
   Genes: KRE2 [YDR483W] or KTR1 [YOR099W] or KTR2 [YKR061W] or KTR3 [YBR205W] or KTR4 [YBR199W] or KTR5 [YNL029C] or KTR6 [YPL053C] or YUR1 [YJL139C]

7. Glycolipid 1 2 alpha D mannosyltransferase Golgi apparatus (G12MT2g), EC 2.4.1.131
   GDP D mannose + alpha D mannosyl 3 beta D mannosyl diacetylchitodiphosphodolichol -> GDP + H + alpha D Mannosyl 4 beta D mannosyl diacetylchitobiosyldiphosphodolichol  (Golgi_Apparatus)
   Genes: KRE2 [YDR483W] or KTR1 [YOR099W] or KTR2 [YKR061W] or KTR3 [YBR205W] or KTR4 [YBR199W] or KTR5 [YNL029C] or KTR6 [YPL053C] or YUR1 [YJL139C]

Genes: SEC59, PMT1, PMT2, PMT3, PMT4, PMT5, PMT6, DPM1, KRE2, KTR1, KTR2, KTR3, KTR4, KTR5, KTR6, YUR1